A KEGG organism pathway
Organism: Enterobacter sp. T2 (Prokaryotes > Bacteria > Enterobacteria > Enterobacter)
Genes are placed on KEGG's reference pathway by orthology. The organism may not use every step.

[Reaction sequence 1 (genes listed for only part of it)]
1. L-Glutamate => 4-Aminobutanoate. Reaction R00261. No gene is listed for this step.
2. 4-Aminobutanoate <=> Succinate semialdehyde. 4-Aminobutanoate + 2-Oxoglutarate <=> Succinate semialdehyde + L-Glutamate (R01648, EC 2.6.1.19). Catalysed by 4-aminobutyrate aminotransferase: G0034_01270, puuE (G0034_09760); 4-aminobutyrate aminotransferase / (S)-3-amino-2-methylpropionate transaminase / 5-aminovalerate transaminase: G0034_14935.
3. Succinate semialdehyde => Succinate. Succinate semialdehyde + NAD+ + H2O <=> Succinate + NADH + H+ (R00713, EC 1.2.1.16, 1.2.1.24). Catalysed by succinate-semialdehyde dehydrogenase / glutarate-semialdehyde dehydrogenase: G0034_20535, G0034_02850; succinate-semialdehyde dehydrogenase: sad (G0034_11190). Alternatively: Succinate semialdehyde + NADP+ + H2O <=> Succinate + NADPH + H+ (R00714, EC 1.2.1.16, 1.2.1.79). Catalysed by succinate-semialdehyde dehydrogenase / glutarate-semialdehyde dehydrogenase: G0034_20535, G0034_02850; succinate-semialdehyde dehydrogenase: sad.

[Further reactions]
* Acetyl-CoA <=> Acetoacetyl-CoA. 2 Acetyl-CoA <=> CoA + Acetoacetyl-CoA (R00238, EC 2.3.1.9). Catalysed by acetyl-CoA C-acetyltransferase: G0034_18545, G0034_09045.
* Acetoacetate <=> (R)-3-Hydroxybutanoate. (R)-3-Hydroxybutanoate + NAD+ <=> Acetoacetate + NADH + H+ (R01361, EC 1.1.1.30). Catalysed by 3-hydroxybutyrate dehydrogenase: G0034_09035.
* Acetoacetate <=> Acetoacetyl-CoA. Succinyl-CoA + Acetoacetate <=> Succinate + Acetoacetyl-CoA (R00410, EC 2.8.3.5). Catalysed by 3-oxoacid CoA-transferase subunit A: G0034_09055; 3-oxoacid CoA-transferase subunit B: G0034_09050.
* Succinate <=> Fumarate. Quinone + Succinate <=> Hydroquinone + Fumarate (R02164, EC 1.3.5.1). Catalysed by succinate dehydrogenase flavoprotein subunit: sdhA (G0034_06385); succinate dehydrogenase iron-sulfur subunit: G0034_06390; succinate dehydrogenase cytochrome b subunit: sdhC (G0034_06375); succinate dehydrogenase membrane anchor subunit: sdhD (G0034_06380); succinate dehydrogenase flavoprotein subunit: frdA (G0034_01835); succinate dehydrogenase iron-sulfur subunit: G0034_01830; succinate dehydrogenase subunit C: frdC (G0034_01825); succinate dehydrogenase subunit D: frdD (G0034_01820).
* Pyruvate => Acetyl-CoA. Acetyl-CoA + Formate <=> CoA + Pyruvate (R00212, EC 2.3.1.54). Catalysed by formate C-acetyltransferase: pflB (G0034_19955), pflB (G0034_07430).
* Pyruvate => (S)-2-Acetolactate. (S)-2-Acetolactate + CO2 <=> 2 Pyruvate (R00226, EC 2.2.1.6). Catalysed by acetolactate synthase I/II/III large subunit: G0034_18820, G0034_22400, ilvB (G0034_00170), ilvI (G0034_03595), alsS (G0034_05670); acetolactate synthase I/III small subunit: ilvN (G0034_00175), ilvN (G0034_03600); acetolactate synthase II small subunit: ilvM (G0034_22395).
* (S)-2-Acetolactate => (R)-Acetoin. (S)-2-Acetolactate <=> (R)-Acetoin + CO2 (R02948, EC 4.1.1.5). Catalysed by acetolactate decarboxylase: budA (G0034_05665).
* (R)-Acetoin <=> (R,R)-Butane-2,3-diol. (R,R)-Butane-2,3-diol + NAD+ <=> (R)-Acetoin + NADH + H+ (R02946, EC 1.1.1.4). Catalysed by meso-butanediol dehydrogenase / (S,S)-butanediol dehydrogenase / diacetyl reductase: G0034_05675.
* Diacetyl => (R)-Acetoin. (R)-Acetoin + NAD+ <=> Diacetyl + NADH + H+ (R02855, EC 1.1.1.303). Catalysed by meso-butanediol dehydrogenase / (S,S)-butanediol dehydrogenase / diacetyl reductase: G0034_05675.
* Diacetyl => (S)-Acetoin. Diacetyl + NADH + H+ <=> (S)-Acetoin + NAD+ (R09078, EC 1.1.1.304). Catalysed by meso-butanediol dehydrogenase / (S,S)-butanediol dehydrogenase / diacetyl reductase: G0034_05675.
* (S)-Acetoin <=> (S,S)-Butane-2,3-diol. (S,S)-Butane-2,3-diol + NAD+ <=> (S)-Acetoin + NADH + H+ (R03707, EC 1.1.1.76). Catalysed by meso-butanediol dehydrogenase / (S,S)-butanediol dehydrogenase / diacetyl reductase: G0034_05675.
* Pyruvate => Acetyl-CoA. 2 Reduced ferredoxin + Acetyl-CoA + CO2 + 2 H+ <=> 2 Oxidized ferredoxin + Pyruvate + CoA (R01196, EC 1.2.7.1). Catalysed by pyruvate-ferredoxin/flavodoxin oxidoreductase: nifJ (G0034_12140).
* Butanal => Butanoyl-CoA. Butanal + CoA + NAD+ <=> Butanoyl-CoA + NADH + H+ (R01172, EC 1.2.1.10). Catalysed by acetaldehyde dehydrogenase / alcohol dehydrogenase: adhE (G0034_12755).
* Crotonoyl-CoA <=> (S)-3-Hydroxybutanoyl-CoA. (S)-3-Hydroxybutanoyl-CoA <=> Crotonoyl-CoA + H2O (R03026, EC 4.2.1.17). Catalysed by enoyl-CoA hydratase: G0034_10455; 3-hydroxyacyl-CoA dehydrogenase / enoyl-CoA hydratase / 3-hydroxybutyryl-CoA epimerase: fadJ (G0034_16345); 3-hydroxyacyl-CoA dehydrogenase / enoyl-CoA hydratase / 3-hydroxybutyryl-CoA epimerase / enoyl-CoA isomerase: fadB (G0034_22030).
* (S)-3-Hydroxybutanoyl-CoA <=> Acetoacetyl-CoA. (S)-3-Hydroxybutanoyl-CoA + NAD+ <=> Acetoacetyl-CoA + NADH + H+ (R01975, EC 1.1.1.35). Catalysed by 3-hydroxyacyl-CoA dehydrogenase / enoyl-CoA hydratase / 3-hydroxybutyryl-CoA epimerase: fadJ; 3-hydroxyacyl-CoA dehydrogenase / enoyl-CoA hydratase / 3-hydroxybutyryl-CoA epimerase / enoyl-CoA isomerase: fadB.
* (S)-3-Hydroxybutanoyl-CoA <=> Acetoacetyl-CoA. (S)-3-Hydroxybutanoyl-CoA + NADP+ <=> Acetoacetyl-CoA + NADPH + H+ (R01976, EC 1.1.1.157). Catalysed by 3-hydroxybutyryl-CoA dehydrogenase: paaC (G0034_10465).
* (S)-3-Hydroxybutanoyl-CoA <=> (R)-3-Hydroxybutanoyl-CoA (R03276, EC 5.1.2.3). Catalysed by 3-hydroxyacyl-CoA dehydrogenase / enoyl-CoA hydratase / 3-hydroxybutyryl-CoA epimerase: fadJ; 3-hydroxyacyl-CoA dehydrogenase / enoyl-CoA hydratase / 3-hydroxybutyryl-CoA epimerase / enoyl-CoA isomerase: fadB.
* 4-Hydroxybutanoic acid <=> Succinate semialdehyde. 4-Hydroxybutanoic acid + NAD+ <=> Succinate semialdehyde + NADH + H+ (R01644, EC 1.1.1.61). Catalysed by 4-hydroxybutyrate dehydrogenase / sulfolactaldehyde 3-reductase: yihU (G0034_22840).
* meso-2,3-Butanediol <=> (R)-Acetoin. meso-2,3-Butanediol + NAD+ <=> (R)-Acetoin + NADH + H+ (R10505, EC 1.1.1.-). Catalysed by meso-butanediol dehydrogenase / (S,S)-butanediol dehydrogenase / diacetyl reductase: G0034_05675.

[Compounds on the reference map, across all species]
Pyruvate; Acetyl-CoA; L-Glutamate; 2-Oxoglutarate; Succinate; Succinyl-CoA; Fumarate; Methanol; Butanoyl-CoA; Acetoacetate; Acetone; Succinate semialdehyde; Butanoic acid; Acetoacetyl-CoA; 4-Aminobutanoate; (S)-3-Hydroxy-3-methylglutaryl-CoA; (R)-Malate; Diacetyl; (R)-Acetoin; Crotonoyl-CoA; 4-Hydroxybutanoic acid; (R)-3-Hydroxybutanoate; (S)-3-Hydroxybutanoyl-CoA; Maleic acid; Butanal; (S)-Acetoin; Propan-2-ol; Vinylacetyl-CoA; Glutaconyl-1-CoA; Butanoylphosphate; 2-Hydroxyglutarate; (R,R)-Butane-2,3-diol; (S,S)-Butane-2,3-diol; 2-Hydroxyglutaryl-CoA; (R)-3-Hydroxybutanoyl-CoA; (R)-3-((R)-3-Hydroxybutanoyloxy)butanoate; (S)-2-Acetolactate; 1-Butanol; Poly-beta-hydroxybutyrate; 3-Butynoate; 3-Butyn-1-al; 3-Butyn-1-ol; 4-Hydroxybutyryl-CoA; Methyl acetate; meso-2,3-Butanediol; Propane; Butane

The pathway described above: Butanoate metabolism - Enterobacter sp. T2
KEGG pathway enz00650
Class: Metabolism > Carbohydrate metabolism

[Related pathways]
* Glycolysis / Gluconeogenesis; Citrate cycle (TCA cycle); Alanine, aspartate and glutamate metabolism; Arginine and proline metabolism; Pyruvate metabolism; Vitamin B6 metabolism
